iEcE24377_1341 (pascalaldo/bigg_models_data): Cell Envelope Biosynthesis
Organism: an organism or community that the file does not name
134 reactions and 53 genes.
The model file names no subsystems; reactions are grouped by the subsystem or pathway that their identifiers have in BiGG, VMH, KEGG or MetaCyc, so a group may be only a fragment of its pathway.

1. 3-oxoacyl-[acyl-carrier-protein] reductase (n-C4:0) (3OAR40), EC 1.1.1.100
   Acetoacetyl-ACP + H+ + NADPH ⇌ (3R)-3-Hydroxyacyl-[acyl-carrier protein] + NADP+  (cytosol)
   Genes: EcE24377A_1214

2. 3-hydroxyacyl-[acyl-carrier-protein] dehydratase (n-C4:0) (3HAD40), EC 4.2.1.58
   (3R)-3-Hydroxyacyl-[acyl-carrier protein] → But-2-enoyl-[acyl-carrier protein] + H2O  (cytosol)
   Genes: EcE24377A_1068 or EcE24377A_0184

3. enoyl-[acyl-carrier-protein] reductase (NADH) (n-C4:0) (EAR40x), EC 2.3.1.-
   But-2-enoyl-[acyl-carrier protein] + H+ + NADH → Butyryl-ACP (n-C4:0ACP) + NAD+  (cytosol)
   Genes: EcE24377A_1494

4. 3-oxoacyl-[acyl-carrier-protein] synthase (n-C6:0) (3OAS60), EC 2.3.1.86
   Butyryl-ACP (n-C4:0ACP) + H+ + Malonyl-[acyl-carrier protein] → 3-Oxohexanoyl-[acyl-carrier protein] + acyl carrier protein + CO2  (cytosol)
   Genes: EcE24377A_1216 or EcE24377A_2618

5. 3-oxoacyl-[acyl-carrier-protein] reductase (n-C6:0) (3OAR60), EC 1.1.1.100, 2.3.1.-, 2.3.1.85
   3-Oxohexanoyl-[acyl-carrier protein] + H+ + NADPH ⇌ (R)-3-Hydroxyhexanoyl-[acyl-carrier protein] + NADP+  (cytosol)
   Genes: EcE24377A_1214

6. 3-hydroxyacyl-[acyl-carrier-protein] dehydratase (n-C6:0) (3HAD60), EC 2.3.1.-, 2.3.1.85, 2.3.1.86
   (R)-3-Hydroxyhexanoyl-[acyl-carrier protein] → H2O + trans-Hex-2-enoyl-[acyl-carrier protein]  (cytosol)
   Genes: EcE24377A_1068 or EcE24377A_0184

7. enoyl-[acyl-carrier-protein] reductase (NADH) (n-C6:0) (EAR60x), EC 2.3.1.-
   H+ + NADH + trans-Hex-2-enoyl-[acyl-carrier protein] → Hexanoyl-ACP (n-C6:0ACP) + NAD+  (cytosol)
   Genes: EcE24377A_1494

8. 3-oxoacyl-[acyl-carrier-protein] synthase (n-C8:0) (3OAS80), EC 2.3.1.86
   H+ + Hexanoyl-ACP (n-C6:0ACP) + Malonyl-[acyl-carrier protein] → 3-Oxooctanoyl-[acyl-carrier protein] + acyl carrier protein + CO2  (cytosol)
   Genes: EcE24377A_2618 or EcE24377A_1216

9. 3-oxoacyl-[acyl-carrier-protein] reductase (n-C8:0) (3OAR80), EC 1.1.1.100, 2.3.1.-, 2.3.1.85
   3-Oxooctanoyl-[acyl-carrier protein] + H+ + NADPH ⇌ (R)-3-Hydroxyoctanoyl-[acyl-carrier protein] + NADP+  (cytosol)
   Genes: EcE24377A_1214

10. 3-hydroxyacyl-[acyl-carrier-protein] dehydratase (n-C8:0) (3HAD80), EC 2.3.1.-, 2.3.1.85, 2.3.1.86
   (R)-3-Hydroxyoctanoyl-[acyl-carrier protein] → H2O + trans-Oct-2-enoyl-[acyl-carrier protein]  (cytosol)
   Genes: EcE24377A_1068 or EcE24377A_0184

11. enoyl-[acyl-carrier-protein] reductase (NADH) (n-C8:0) (EAR80x), EC 2.3.1.-
   H+ + NADH + trans-Oct-2-enoyl-[acyl-carrier protein] → NAD+ + Octanoyl-ACP (n-C8:0ACP)  (cytosol)
   Genes: EcE24377A_1494

12. 3-oxoacyl-[acyl-carrier-protein] synthase (n-C10:0) (3OAS100), EC 2.3.1.86
   H+ + Malonyl-[acyl-carrier protein] + Octanoyl-ACP (n-C8:0ACP) → 3-Oxodecanoyl-[acyl-carrier protein] + acyl carrier protein + CO2  (cytosol)
   Genes: EcE24377A_2618 or EcE24377A_1216

13. 3-oxoacyl-[acyl-carrier-protein] reductase (n-C10:0) (3OAR100), EC 1.1.1.100, 2.3.1.-, 2.3.1.85
   3-Oxodecanoyl-[acyl-carrier protein] + H+ + NADPH ⇌ (R)-3-Hydroxydecanoyl-[acyl-carrier protein] + NADP+  (cytosol)
   Genes: EcE24377A_1214

14. 3-hydroxyacyl-[acyl-carrier-protein] dehydratase (n-C10:0) (3HAD100), EC 2.3.1.-, 2.3.1.85, 2.3.1.86
   (R)-3-Hydroxydecanoyl-[acyl-carrier protein] → H2O + trans-Dec-2-enoyl-[acyl-carrier protein]  (cytosol)
   Genes: EcE24377A_1068 or EcE24377A_0184

15. enoyl-[acyl-carrier-protein] reductase (NADH) (n-C10:0) (EAR100x), EC 2.3.1.-
   H+ + NADH + trans-Dec-2-enoyl-[acyl-carrier protein] → Decanoyl-ACP (n-C10:0ACP) + NAD+  (cytosol)
   Genes: EcE24377A_1494

16. 3-oxoacyl-[acyl-carrier-protein] synthase (n-C12:0) (3OAS120), EC 2.3.1.86
   Decanoyl-ACP (n-C10:0ACP) + H+ + Malonyl-[acyl-carrier protein] → 3-Oxododecanoyl-[acyl-carrier protein] + acyl carrier protein + CO2  (cytosol)
   Genes: EcE24377A_1216 or EcE24377A_2618

17. 3-oxoacyl-[acyl-carrier-protein] reductase (n-C12:0) (3OAR120), EC 1.1.1.100, 2.3.1.-, 2.3.1.85
   3-Oxododecanoyl-[acyl-carrier protein] + H+ + NADPH ⇌ (R)-3-Hydroxydodecanoyl-[acyl-carrier protein] + NADP+  (cytosol)
   Genes: EcE24377A_1214

18. 3-hydroxyacyl-[acyl-carrier-protein] dehydratase (n-C12:0) (3HAD120), EC 2.3.1.-, 2.3.1.85, 2.3.1.86
   (R)-3-Hydroxydodecanoyl-[acyl-carrier protein] → H2O + trans-Dodec-2-enoyl-[acyl-carrier protein]  (cytosol)
   Genes: EcE24377A_0184 or EcE24377A_1068

19. enoyl-[acyl-carrier-protein] reductase (NADH) (n-C12:0) (EAR120x), EC 2.3.1.-
   H+ + NADH + trans-Dodec-2-enoyl-[acyl-carrier protein] → Dodecanoyl-ACP (n-C12:0ACP) + NAD+  (cytosol)
   Genes: EcE24377A_1494

20. 3-oxoacyl-[acyl-carrier-protein] synthase (n-C14:0) (3OAS140), EC 2.3.1.86
   Dodecanoyl-ACP (n-C12:0ACP) + H+ + Malonyl-[acyl-carrier protein] → 3-Oxotetradecanoyl-[acyl-carrier protein] + acyl carrier protein + CO2  (cytosol)
   Genes: EcE24377A_2618 or EcE24377A_1216

21. 3-oxoacyl-[acyl-carrier-protein] reductase (n-C14:0) (3OAR140), EC 1.1.1.100, 2.3.1.-, 2.3.1.85
   3-Oxotetradecanoyl-[acyl-carrier protein] + H+ + NADPH ⇌ (R)-3-Hydroxytetradecanoyl-[acyl-carrier protein] + NADP+  (cytosol)
   Genes: EcE24377A_1214

22. 3-hydroxyacyl-[acyl-carrier-protein] dehydratase (n-C14:0) (3HAD140), EC 2.3.1.-, 2.3.1.85, 2.3.1.86
   (R)-3-Hydroxytetradecanoyl-[acyl-carrier protein] → H2O + trans-Tetradec-2-enoyl-[acyl-carrier protein]  (cytosol)
   Genes: EcE24377A_1068 or EcE24377A_0184

23. enoyl-[acyl-carrier-protein] reductase (NADH) (n-C14:0) (EAR140x), EC 2.3.1.-
   H+ + NADH + trans-Tetradec-2-enoyl-[acyl-carrier protein] → Myristoyl-ACP (n-C14:0ACP) + NAD+  (cytosol)
   Genes: EcE24377A_1494

24. 3-oxoacyl-[acyl-carrier-protein] synthase (n-C16:0) (3OAS160), EC 2.3.1.86
   H+ + Malonyl-[acyl-carrier protein] + Myristoyl-ACP (n-C14:0ACP) → 3-Oxohexadecanoyl-[acyl-carrier protein] + acyl carrier protein + CO2  (cytosol)
   Genes: EcE24377A_2618 or EcE24377A_1216

25. 3-oxoacyl-[acyl-carrier-protein] reductase (n-C16:0) (3OAR160), EC 1.1.1.100, 2.3.1.-, 2.3.1.85
   3-Oxohexadecanoyl-[acyl-carrier protein] + H+ + NADPH ⇌ R-3-hydroxypalmitoyl-[acyl-carrier protein] + NADP+  (cytosol)
   Genes: EcE24377A_1214

26. 3-hydroxyacyl-[acyl-carrier-protein] dehydratase (n-C16:0) (3HAD160), EC 2.3.1.-, 2.3.1.85, 2.3.1.86
   R-3-hydroxypalmitoyl-[acyl-carrier protein] → H2O + trans-Hexadec-2-enoyl-[acyl-carrier protein]  (cytosol)
   Genes: EcE24377A_1068 or EcE24377A_0184

27. enoyl-[acyl-carrier-protein] reductase (NADH) (n-C16:0) (EAR160x), EC 1.3.1.9
   H+ + NADH + trans-Hexadec-2-enoyl-[acyl-carrier protein] → NAD+ + Palmitoyl-ACP (n-C16:0ACP)  (cytosol)
   Genes: EcE24377A_1494

28. 3-oxoacyl-[acyl-carrier-protein] synthase (n-C18:0) (3OAS180), EC 2.3.1.41
   H+ + Malonyl-[acyl-carrier protein] + Palmitoyl-ACP (n-C16:0ACP) → 3-Oxooctadecanoyl-[acyl-carrier protein] + acyl carrier protein + CO2  (cytosol)
   Genes: EcE24377A_1216 or EcE24377A_2618

29. 3-oxoacyl-[acyl-carrier-protein] reductase (n-C18:0) (3OAR180), EC 1.1.1.100
   3-Oxooctadecanoyl-[acyl-carrier protein] + H+ + NADPH ⇌ (R)-3-Hydroxyoctadecanoyl-[acyl-carrier protein] + NADP+  (cytosol)
   Genes: EcE24377A_1214

30. 3-hydroxyacyl-[acyl-carrier-protein] dehydratase (n-C18:0) (3HAD180), EC 2.3.1.-, 4.2.1.-, 4.2.1.61
   (R)-3-Hydroxyoctadecanoyl-[acyl-carrier protein] → H2O + trans-octadec-2-enoyl-[acyl-carrier protein]  (cytosol)
   Genes: EcE24377A_1068 or EcE24377A_0184

31. enoyl-[acyl-carrier-protein] reductase (NADH) (n-C18:0) (EAR180x), EC 1.3.1.9
   H+ + NADH + trans-octadec-2-enoyl-[acyl-carrier protein] → NAD+ + Octadecanoyl-ACP (n-C18:0ACP)  (cytosol)
   Genes: EcE24377A_1494

32. enoyl-[acyl-carrier-protein] reductase (NADPH) (n-C18:0) (EAR180y), EC 1.3.1.10
   H+ + NADPH + trans-octadec-2-enoyl-[acyl-carrier protein] → NADP+ + Octadecanoyl-ACP (n-C18:0ACP)  (cytosol)
   Genes: EcE24377A_1494

33. acyl-[acyl-carrier-protein] synthetase (n-C14:0) (AACPS1), EC 6.2.1.20
   acyl carrier protein + ATP + tetradecanoate (n-C14:0) → AMP + Myristoyl-ACP (n-C14:0ACP) + Diphosphate  (cytosol)
   Genes: EcE24377A_3156 and EcE24377A_1215

34. fatty-acyl-ACP hydrolase (FA140ACPHi), EC 3.1.2.14
   H2O + Myristoyl-ACP (n-C14:0ACP) → acyl carrier protein + H+ + tetradecanoate (n-C14:0)  (cytosol)
   Genes: EcE24377A_0434

35. acyl-[acyl-carrier-protein] synthetase  (n-C14:1) (AACPS2), EC 6.2.1.20
   acyl carrier protein + ATP + tetradecenoate (n-C14:1) → AMP + Diphosphate + cis-tetradec-7-enoyl-[acyl-carrier protein] (n-C14:1)  (cytosol)
   Genes: EcE24377A_3156 and EcE24377A_1215

36. 3-oxoacyl-[acyl-carrier-protein] synthase (n-C16:1) (3OAS161), EC 2.3.1.41
   H+ + Malonyl-[acyl-carrier protein] + cis-tetradec-7-enoyl-[acyl-carrier protein] (n-C14:1) → 3-oxo-cis-palm-9-eoyl-[acyl-carrier protein] + acyl carrier protein + CO2  (cytosol)
   Genes: EcE24377A_2618

37. 3-oxoacyl-[acyl-carrier-protein] reductase (n-C16:1) (3OAR161), EC 1.1.1.100
   3-oxo-cis-palm-9-eoyl-[acyl-carrier protein] + H+ + NADPH → (R)-3-hydroxy-cis-palm-9-eoyl-[acyl-carrier protein] + NADP+  (cytosol)
   Genes: EcE24377A_1214

38. 3-hydroxyacyl-[acyl-carrier-protein] dehydratase (n-C16:1) (3HAD161), EC 4.2.1.61
   (R)-3-hydroxy-cis-palm-9-eoyl-[acyl-carrier protein] → H2O + trans-3-cis-9-palmitoleoyl-[acyl-carrier protein]  (cytosol)
   Genes: EcE24377A_0184 or EcE24377A_1068

39. enoyl-[acyl-carrier-protein] reductase (NADH) (n-C16:1) (EAR161x), EC 1.3.1.9
   H+ + NADH + trans-3-cis-9-palmitoleoyl-[acyl-carrier protein] → cis-hexadec-9-enoyl-[acyl-carrier protein] (n-C16:1) + NAD+  (cytosol)
   Genes: EcE24377A_1494

40. 3-oxoacyl-[acyl-carrier-protein] synthase (n-C18:1) (3OAS181), EC 2.3.1.179
   H+ + cis-hexadec-9-enoyl-[acyl-carrier protein] (n-C16:1) + Malonyl-[acyl-carrier protein] → 3-oxo-cis-vacc-11-enoyl-[acyl-carrier protein] + acyl carrier protein + CO2  (cytosol)
   Genes: EcE24377A_1216

41. 3-oxoacyl-[acyl-carrier-protein] reductase (n-C18:1) (3OAR181), EC 1.1.1.100
   3-oxo-cis-vacc-11-enoyl-[acyl-carrier protein] + H+ + NADPH → (R)-3-hydroxy-cis-vacc-11-enoyl-[acyl-carrier protein] + NADP+  (cytosol)
   Genes: EcE24377A_1214

42. 3-hydroxyacyl-[acyl-carrier-protein] dehydratase (n-C18:1) (3HAD181), EC 4.2.1.61
   (R)-3-hydroxy-cis-vacc-11-enoyl-[acyl-carrier protein] → H2O + trans-3-cis-11-vacceoyl-[acyl-carrier protein]  (cytosol)
   Genes: EcE24377A_1068 or EcE24377A_0184

43. enoyl-[acyl-carrier-protein] reductase (NADH) (n-C18:1) (EAR181x), EC 1.3.1.9
   H+ + NADH + trans-3-cis-11-vacceoyl-[acyl-carrier protein] → NAD+ + cis-octadec-11-enoyl-[acyl-carrier protein] (n-C18:1)  (cytosol)
   Genes: EcE24377A_1494

44. enoyl-[acyl-carrier-protein] reductase (NADPH) (n-C18:1) (EAR181y), EC 1.3.1.10
   H+ + NADPH + trans-3-cis-11-vacceoyl-[acyl-carrier protein] → NADP+ + cis-octadec-11-enoyl-[acyl-carrier protein] (n-C18:1)  (cytosol)
   Genes: EcE24377A_1494

45. acyl-[acyl-carrier-protein] synthetase  (n-C16:0) (AACPS3), EC 6.2.1.20
   acyl carrier protein + ATP + Hexadecanoate (n-C16:0) → AMP + Palmitoyl-ACP (n-C16:0ACP) + Diphosphate  (cytosol)
   Genes: EcE24377A_3156 and EcE24377A_1215

46. fatty-acyl-ACP hydrolase (FA160ACPHi), EC 3.1.2.14
   H2O + Palmitoyl-ACP (n-C16:0ACP) → acyl carrier protein + H+ + Hexadecanoate (n-C16:0)  (cytosol)
   Genes: EcE24377A_0434

47. acyl-[acyl-carrier-protein] synthetase  (n-C16:1) (AACPS4)
   acyl carrier protein + ATP + Hexadecenoate (n-C16:1) → AMP + cis-hexadec-9-enoyl-[acyl-carrier protein] (n-C16:1) + Diphosphate  (cytosol)
   Genes: EcE24377A_3156 and EcE24377A_1215

48. fatty-acyl-ACP hydrolase (FA161ACPHi), EC 3.1.2.14
   H2O + cis-hexadec-9-enoyl-[acyl-carrier protein] (n-C16:1) → acyl carrier protein + H+ + Hexadecenoate (n-C16:1)  (cytosol)
   Genes: EcE24377A_0434

49. acyl-[acyl-carrier-protein] synthetase  (n-C18:1) (AACPS5)
   acyl carrier protein + ATP + octadecenoate (n-C18:1) → AMP + cis-octadec-11-enoyl-[acyl-carrier protein] (n-C18:1) + Diphosphate  (cytosol)
   Genes: EcE24377A_3156 and EcE24377A_1215

50. acyl-[acyl-carrier-protein] synthetase  (n-C18:0) (AACPS6), EC 6.2.1.20
   acyl carrier protein + ATP + octadecanoate (n-C18:0) → AMP + Octadecanoyl-ACP (n-C18:0ACP) + Diphosphate  (cytosol)
   Genes: EcE24377A_3156 and EcE24377A_1215

51. acyl-[acyl-carrier-protein] synthetase  (n-C12:0) (AACPS7), EC 6.2.1.
   acyl carrier protein + ATP + Dodecanoate (n-C12:0) → AMP + Dodecanoyl-ACP (n-C12:0ACP) + Diphosphate  (cytosol)
   Genes: EcE24377A_3156 and EcE24377A_1215

52. fatty-acyl-ACP hydrolase (FA120ACPHi), EC 3.1.2.21
   Dodecanoyl-ACP (n-C12:0ACP) + H2O → acyl carrier protein + Dodecanoate (n-C12:0) + H+  (cytosol)
   Genes: EcE24377A_0434

53. acyl-[acyl-carrier-protein] synthetase  (n-C10:0) (AACPS8), EC 6.2.1.20
   acyl carrier protein + ATP + Decanoate (n-C10:0) → AMP + Decanoyl-ACP (n-C10:0ACP) + Diphosphate  (cytosol)
   Genes: EcE24377A_3156 and EcE24377A_1215

54. fatty-acyl-ACP hydrolase (FA100ACPHi), EC 3.1.2.21
   Decanoyl-ACP (n-C10:0ACP) + H2O → acyl carrier protein + Decanoate (n-C10:0) + H+  (cytosol)
   Genes: EcE24377A_0434

55. acyl-[acyl-carrier-protein] synthetase  (n-C8:0) (AACPS9), EC 6.2.1.
   acyl carrier protein + ATP + octanoate (n-C8:0) → AMP + Octanoyl-ACP (n-C8:0ACP) + Diphosphate  (cytosol)
   Genes: EcE24377A_3156 and EcE24377A_1215

56. fatty-acyl-ACP hydrolase (FA80ACPHi), EC 3.1.2.21
   H2O + Octanoyl-ACP (n-C8:0ACP) → acyl carrier protein + H+ + octanoate (n-C8:0)  (cytosol)
   Genes: EcE24377A_0434

57. enoyl-[acyl-carrier-protein] reductase (NADPH) (n-C16:1) (EAR161y), EC 1.3.1.10
   H+ + NADPH + trans-3-cis-9-palmitoleoyl-[acyl-carrier protein] → cis-hexadec-9-enoyl-[acyl-carrier protein] (n-C16:1) + NADP+  (cytosol)
   Genes: EcE24377A_1494

58. fatty-acyl-ACP hydrolase (FA141ACPHi), EC 3.1.2.14
   H2O + cis-tetradec-7-enoyl-[acyl-carrier protein] (n-C14:1) → acyl carrier protein + H+ + tetradecenoate (n-C14:1)  (cytosol)
   Genes: EcE24377A_0434

59. enoyl-[acyl-carrier-protein] reductase (NADPH) (n-C16:0) (EAR160y), EC 1.3.1.10
   H+ + NADPH + trans-Hexadec-2-enoyl-[acyl-carrier protein] → NADP+ + Palmitoyl-ACP (n-C16:0ACP)  (cytosol)
   Genes: EcE24377A_1494

60. enoyl-[acyl-carrier-protein] reductase (NADPH) (n-C14:0) (EAR140y), EC 2.3.1.86
   H+ + NADPH + trans-Tetradec-2-enoyl-[acyl-carrier protein] → Myristoyl-ACP (n-C14:0ACP) + NADP+  (cytosol)
   Genes: EcE24377A_1494

61. enoyl-[acyl-carrier-protein] reductase (NADPH) (n-C12:0) (EAR120y), EC 2.3.1.86
   H+ + NADPH + trans-Dodec-2-enoyl-[acyl-carrier protein] → Dodecanoyl-ACP (n-C12:0ACP) + NADP+  (cytosol)
   Genes: EcE24377A_1494

62. enoyl-[acyl-carrier-protein] reductase (NADPH) (n-C10:0) (EAR100y), EC 2.3.1.86
   H+ + NADPH + trans-Dec-2-enoyl-[acyl-carrier protein] → Decanoyl-ACP (n-C10:0ACP) + NADP+  (cytosol)
   Genes: EcE24377A_1494

63. trans-2-decenoyl-ACP isomerase (T2DECAI)
   trans-Dec-2-enoyl-[acyl-carrier protein] ⇌ cis-dec-3-enoyl-[acyl-carrier protein] (n-C10:1)  (cytosol)
   Genes: EcE24377A_1068

64. 3-oxoacyl-[acyl-carrier-protein] synthase (n-C12:1) (3OAS121), EC 2.3.1.41
   cis-dec-3-enoyl-[acyl-carrier protein] (n-C10:1) + H+ + Malonyl-[acyl-carrier protein] → 3-oxo-cis-dodec-5-enoyl-[acyl-carrier protein] + acyl carrier protein + CO2  (cytosol)
   Genes: EcE24377A_2618

65. 3-oxoacyl-[acyl-carrier-protein] reductase (n-C12:1) (3OAR121), EC 1.1.1.100
   3-oxo-cis-dodec-5-enoyl-[acyl-carrier protein] + H+ + NADPH → (R)-3-hydroxy-cis-dodec-5-enoyl-[acyl-carrier protein] + NADP+  (cytosol)
   Genes: EcE24377A_1214

66. 3-hydroxyacyl-[acyl-carrier-protein] dehydratase (n-C12:1) (3HAD121), EC 4.2.1.61
   (R)-3-hydroxy-cis-dodec-5-enoyl-[acyl-carrier protein] → H2O + trans-3-cis-5-dodecenoyl-[acyl-carrier protein]  (cytosol)
   Genes: EcE24377A_0184 or EcE24377A_1068

67. enoyl-[acyl-carrier-protein] reductase (NADH) (n-C12:1) (EAR121x), EC 1.3.1.9
   H+ + NADH + trans-3-cis-5-dodecenoyl-[acyl-carrier protein] → cis-dodec-5-enoyl-[acyl-carrier protein] (n-C12:1) + NAD+  (cytosol)
   Genes: EcE24377A_1494

68. 3-oxoacyl-[acyl-carrier-protein] synthase (n-C14:1) (3OAS141), EC 2.3.1.41
   cis-dodec-5-enoyl-[acyl-carrier protein] (n-C12:1) + H+ + Malonyl-[acyl-carrier protein] → 3-oxo-cis-myristol-7-eoyl-[acyl-carrier protein] + acyl carrier protein + CO2  (cytosol)
   Genes: EcE24377A_2618

69. 3-oxoacyl-[acyl-carrier-protein] reductase (n-C14:1) (3OAR141), EC 1.1.1.100
   3-oxo-cis-myristol-7-eoyl-[acyl-carrier protein] + H+ + NADPH → (R)-3-hydroxy-cis-myristol-7-eoyl-[acyl-carrier protein] + NADP+  (cytosol)
   Genes: EcE24377A_1214

70. 3-hydroxyacyl-[acyl-carrier-protein] dehydratase (n-C14:1) (3HAD141), EC 4.2.1.61
   (R)-3-hydroxy-cis-myristol-7-eoyl-[acyl-carrier protein] → H2O + trans-3-cis-7-myristoleoyl-[acyl-carrier protein]  (cytosol)
   Genes: EcE24377A_1068 or EcE24377A_0184

71. enoyl-[acyl-carrier-protein] reductase (NADH) (n-C14:1) (EAR141x), EC 1.3.1.9
   H+ + NADH + trans-3-cis-7-myristoleoyl-[acyl-carrier protein] → NAD+ + cis-tetradec-7-enoyl-[acyl-carrier protein] (n-C14:1)  (cytosol)
   Genes: EcE24377A_1494

72. enoyl-[acyl-carrier-protein] reductase (NADPH) (n-C14:1) (EAR141y), EC 1.3.1.10
   H+ + NADPH + trans-3-cis-7-myristoleoyl-[acyl-carrier protein] → NADP+ + cis-tetradec-7-enoyl-[acyl-carrier protein] (n-C14:1)  (cytosol)
   Genes: EcE24377A_1494

73. enoyl-[acyl-carrier-protein] reductase (NADPH) (n-C12:1) (EAR121y), EC 1.3.1.10
   H+ + NADPH + trans-3-cis-5-dodecenoyl-[acyl-carrier protein] → cis-dodec-5-enoyl-[acyl-carrier protein] (n-C12:1) + NADP+  (cytosol)
   Genes: EcE24377A_1494

74. enoyl-[acyl-carrier-protein] reductase (NADPH) (n-C8:0) (EAR80y), EC 2.3.1.86
   H+ + NADPH + trans-Oct-2-enoyl-[acyl-carrier protein] → NADP+ + Octanoyl-ACP (n-C8:0ACP)  (cytosol)
   Genes: EcE24377A_1494

75. enoyl-[acyl-carrier-protein] reductase (NADPH) (n-C6:0) (EAR60y), EC 2.3.1.86
   H+ + NADPH + trans-Hex-2-enoyl-[acyl-carrier protein] → Hexanoyl-ACP (n-C6:0ACP) + NADP+  (cytosol)
   Genes: EcE24377A_1494

76. enoyl-[acyl-carrier-protein] reductase (NADPH) (n-C4:0) (EAR40y), EC 2.3.1.86
   But-2-enoyl-[acyl-carrier protein] + H+ + NADPH → Butyryl-ACP (n-C4:0ACP) + NADP+  (cytosol)
   Genes: EcE24377A_1494

77. D-alanine-D-alanine ligase (reversible) (ALAALAr), EC 6.3.2.4
   2 D-Alanine + ATP ⇌ ADP + D-Alanyl-D-alanine + H+ + Phosphate  (cytosol)
   Genes: EcE24377A_0406 or EcE24377A_0094

78. UDP-N-acetylmuramoyl-L-alanyl-D-glutamyl-meso-2,6-diaminopimeloyl-D-alanyl-D-alanine synthetase (UGMDDS), EC 6.3.2.10
   D-Alanyl-D-alanine + ATP + UDP-N-acetylmuramoyl-L-alanyl-D-gamma-glutamyl-meso-2,6-diaminopimelate → ADP + H+ + Phosphate + UDP-N-acetylmuramoyl-L-alanyl-D-glutamyl-meso-2,6-diaminopimeloyl-D-alanyl-D-alanine  (cytosol)
   Genes: EcE24377A_0088

79. phospho-N-acetylmuramoyl-pentapeptide-transferase (meso-2,6-diaminopimelate) (PAPPT3), EC 2.7.8.13
   Undecaprenyl phosphate + UDP-N-acetylmuramoyl-L-alanyl-D-glutamyl-meso-2,6-diaminopimeloyl-D-alanyl-D-alanine → Undecaprenyl-diphospho-N-acetylmuramoyl-L-alanyl-D-glutamyl-meso-2,6-diaminopimeloyl-D-alanyl-D-alanine + UMP  (cytosol)
   Genes: EcE24377A_0089

80. UDP-N-acetylglucosamine-N-acetylmuramyl-(pentapeptide)pyrophosphoryl-undecaprenol N-acetylglucosamine transferase (UAGPT3), EC 2.4.1.227
   UDP-N-acetyl-D-glucosamine + Undecaprenyl-diphospho-N-acetylmuramoyl-L-alanyl-D-glutamyl-meso-2,6-diaminopimeloyl-D-alanyl-D-alanine → H+ + Undecaprenyl-diphospho-N-acetylmuramoyl-(N-acetylglucosamine)-L-ala-D-glu-meso-2,6-diaminopimeloyl-D-ala-D-ala + UDP  (cytosol)
   Genes: EcE24377A_0092

81. Ethanolamine ammonia-lyase (ETHAAL), EC 4.3.1.7
   Ethanolamine → Acetaldehyde + Ammonium  (cytosol)
   Genes: EcE24377A_2726 and EcE24377A_2727

82. fatty-acid-CoA ligase (decanoate transport via vectoral Co-A coupling) (FACOAL100t2pp)
   ATP [cytosol] + CoA [cytosol] + Decanoate (n-C10:0) [periplasm] + H+ [periplasm] → AMP [cytosol] + Decanoyl-CoA (n-C10:0CoA) [cytosol] + H+ [cytosol] + Diphosphate [cytosol]
   Genes: EcE24377A_2031 or EcE24377A_1918

83. fatty-acid-CoA thioesterase (decanoate) (FACOAE100), EC 3.1.2.2
   Decanoyl-CoA (n-C10:0CoA) + H2O → CoA + Decanoate (n-C10:0) + H+  (cytosol)
   Genes: EcE24377A_0488

84. fatty-acid-CoA ligase (dodecanoate transport via vectoral Co-A coupling) (FACOAL120t2pp)
   ATP [cytosol] + CoA [cytosol] + Dodecanoate (n-C12:0) [periplasm] + H+ [periplasm] → AMP [cytosol] + Dodecanoyl-CoA (n-C12:0CoA) [cytosol] + H+ [cytosol] + Diphosphate [cytosol]
   Genes: EcE24377A_1918 or EcE24377A_2031

85. fatty-acid-CoA thioesterase (dodecanoate) (FACOAE120), EC 3.1.2.2
   Dodecanoyl-CoA (n-C12:0CoA) + H2O → CoA + Dodecanoate (n-C12:0) + H+  (cytosol)
   Genes: EcE24377A_0488

86. fatty-acid-CoA ligase (tetradecanoate transport via vectoral Co-A coupling) (FACOAL140t2pp)
   ATP [cytosol] + CoA [cytosol] + H+ [periplasm] + tetradecanoate (n-C14:0) [periplasm] → AMP [cytosol] + H+ [cytosol] + Diphosphate [cytosol] + Tetradecanoyl-CoA (n-C14:0CoA) [cytosol]
   Genes: EcE24377A_1918 or EcE24377A_2031

87. fatty-acid-CoA thioesterase (tetradecanoate) (FACOAE140), EC 3.1.2.2
   H2O + Tetradecanoyl-CoA (n-C14:0CoA) → CoA + H+ + tetradecanoate (n-C14:0)  (cytosol)
   Genes: EcE24377A_0488

88. fatty-acid-CoA ligase (tetradecenoate transport via vectoral Co-A coupling) (FACOAL141t2pp)
   ATP [cytosol] + CoA [cytosol] + H+ [periplasm] + tetradecenoate (n-C14:1) [periplasm] → AMP [cytosol] + H+ [cytosol] + Diphosphate [cytosol] + Tetradecenoyl-CoA (n-C14:1CoA) [cytosol]
   Genes: EcE24377A_1918 or EcE24377A_2031

89. fatty-acid-CoA thioesterase (tetradecenoate) (FACOAE141)
   H2O + Tetradecenoyl-CoA (n-C14:1CoA) → CoA + H+ + tetradecenoate (n-C14:1)  (cytosol)
   Genes: EcE24377A_0488

90. fatty-acid-CoA ligase (hexadecanoate transport via vectoral Co-A coupling) (FACOAL160t2pp)
   ATP [cytosol] + CoA [cytosol] + H+ [periplasm] + Hexadecanoate (n-C16:0) [periplasm] → AMP [cytosol] + H+ [cytosol] + Palmitoyl-CoA (n-C16:0CoA) [cytosol] + Diphosphate [cytosol]
   Genes: EcE24377A_1918 or EcE24377A_2031

91. fatty-acid-CoA thioesterase (hexadecanoate) (FACOAE160), EC 3.1.2.2, 3.1.2.22
   H2O + Palmitoyl-CoA (n-C16:0CoA) → CoA + H+ + Hexadecanoate (n-C16:0)  (cytosol)
   Genes: EcE24377A_0488

92. fatty-acid-CoA ligase (hexadecenoate transport via vectoral Co-A coupling) (FACOAL161t2pp)
   ATP [cytosol] + CoA [cytosol] + H+ [periplasm] + Hexadecenoate (n-C16:1) [periplasm] → AMP [cytosol] + H+ [cytosol] + Hexadecenoyl-CoA (n-C16:1CoA) [cytosol] + Diphosphate [cytosol]
   Genes: EcE24377A_2031 or EcE24377A_1918

93. fatty-acid-CoA thioesterase (hexadecenoate) (FACOAE161)
   H2O + Hexadecenoyl-CoA (n-C16:1CoA) → CoA + H+ + Hexadecenoate (n-C16:1)  (cytosol)
   Genes: EcE24377A_0488

94. fatty-acid-CoA ligase (octadecanoate transport via vectoral Co-A coupling) (FACOAL180t2pp)
   ATP [cytosol] + CoA [cytosol] + H+ [periplasm] + octadecanoate (n-C18:0) [periplasm] → AMP [cytosol] + H+ [cytosol] + Diphosphate [cytosol] + Stearoyl-CoA (n-C18:0CoA) [cytosol]
   Genes: EcE24377A_1918 or EcE24377A_2031

95. fatty-acid-CoA thioesterase (octadecanoate) (FACOAE180), EC 3.1.2.2
   H2O + Stearoyl-CoA (n-C18:0CoA) → CoA + H+ + octadecanoate (n-C18:0)  (cytosol)
   Genes: EcE24377A_0488

96. fatty-acid-CoA ligase (octadecenoate transport via vectoral Co-A coupling) (FACOAL181t2pp)
   ATP [cytosol] + CoA [cytosol] + H+ [periplasm] + octadecenoate (n-C18:1) [periplasm] → AMP [cytosol] + H+ [cytosol] + Octadecenoyl-CoA (n-C18:1CoA) [cytosol] + Diphosphate [cytosol]
   Genes: EcE24377A_2031 or EcE24377A_1918

97. fatty-acid-CoA thioesterase (octadecenoate) (FACOAE181)
   H2O + Octadecenoyl-CoA (n-C18:1CoA) → CoA + H+ + octadecenoate (n-C18:1)  (cytosol)
   Genes: EcE24377A_0488

98. fatty-acid-CoA ligase (hexanoate transport via vectoral Co-A coupling) (FACOAL60t2pp)
   ATP [cytosol] + CoA [cytosol] + H+ [periplasm] + Hexanoate (n-C6:0) [periplasm] → AMP [cytosol] + H+ [cytosol] + Hexanoyl-CoA (n-C6:0CoA) [cytosol] + Diphosphate [cytosol]
   Genes: EcE24377A_2031 or EcE24377A_1918

99. fatty-acid-CoA thioesterase (hexanoate) (FACOAE60)
   H2O + Hexanoyl-CoA (n-C6:0CoA) → CoA + H+ + Hexanoate (n-C6:0)  (cytosol)
   Genes: EcE24377A_0488

100. fatty-acid-CoA ligase (octanoate transport via vectoral Co-A coupling) (FACOAL80t2pp)
   ATP [cytosol] + CoA [cytosol] + H+ [periplasm] + octanoate (n-C8:0) [periplasm] → AMP [cytosol] + H+ [cytosol] + Octanoyl-CoA (n-C8:0CoA) [cytosol] + Diphosphate [cytosol]
   Genes: EcE24377A_2031 or EcE24377A_1918

101. fatty-acid-CoA thioesterase (octanoate) (FACOAE80)
   H2O + Octanoyl-CoA (n-C8:0CoA) → CoA + H+ + octanoate (n-C8:0)  (cytosol)
   Genes: EcE24377A_0488

102. glucosamine-1-phosphate N-acetyltransferase (G1PACT), EC 2.3.1.157, 2.3.1.4
   Acetyl-CoA + D-Glucosamine 1-phosphate → N-Acetyl-D-glucosamine 1-phosphate + CoA + H+  (cytosol)
   Genes: EcE24377A_4245

103. UDP-N-acetylglucosamine diphosphorylase (UAGDP), EC 2.7.7.23
   N-Acetyl-D-glucosamine 1-phosphate + H+ + UTP → Diphosphate + UDP-N-acetyl-D-glucosamine  (cytosol)
   Genes: EcE24377A_4245

104. UDP-N-acetylglucosamine:undecaprenylphosphate N-acetylglucosamine -1-phosphate transferase (ACGAMT)
   UDP-N-acetyl-D-glucosamine + Undecaprenyl phosphate → UMP + Undecaprenyl diphospho N-acetyl-glucosamine  (cytosol)
   Genes: EcE24377A_4295

105. UDP-N-acetyl-D-mannosaminuronic acid transferase (ACMAMUT), EC 2.4.1.180
   UDP-N-acetyl-D-mannosaminouronate + Undecaprenyl diphospho N-acetyl-glucosamine → H+ + UDP + Undecaprenyl-diphospho-N-acetylglucosamine-N-acetylmannosaminuronate  (cytosol)
   Genes: EcE24377A_4307

106. dTDP-N-4-acetamido-4,6-dideoxy-D-galactose transferase (AADDGT), EC 2.4.1.325
   dTDP-4-acetamido-4,6-dideoxy-D-galactose + Undecaprenyl-diphospho-N-acetylglucosamine-N-acetylmannosaminuronate → dTDP + H+ + Undecaprenyl-diphospho N-acetylglucosamine-N-acetylmannosaminuronate-N-acetamido-4,6-dideoxy-D-galactose  (cytosol)
   Genes: EcE24377A_4305

107. UDP-N-acetylglucosamine 2-epimerase (UAG2E), EC 5.1.3.14
   UDP-N-acetyl-D-glucosamine ⇌ UDP-N-acetyl-D-mannosamine  (cytosol)
   Genes: EcE24377A_4297

108. UDP-N-acetyl-D-mannosamine oxidoreductase (UACMAMO), EC 1.1.1.336
   H2O + 2 NAD+ + UDP-N-acetyl-D-mannosamine → 3 H+ + 2 NADH + UDP-N-acetyl-D-mannosaminouronate  (cytosol)
   Genes: EcE24377A_4298

109. UDP-N-acetylglucosamine 1-carboxyvinyltransferase (UAGCVT), EC 2.5.1.7
   Phosphoenolpyruvate + UDP-N-acetyl-D-glucosamine → Phosphate + UDP-N-acetyl-3-O-(1-carboxyvinyl)-D-glucosamine  (cytosol)
   Genes: EcE24377A_3675

110. UDP-N-acetylenolpyruvoylglucosamine reductase (UAPGR), EC 1.3.1.98
   H+ + NADPH + UDP-N-acetyl-3-O-(1-carboxyvinyl)-D-glucosamine → NADP+ + UDP-N-acetylmuramate  (cytosol)
   Genes: EcE24377A_4511

111. UDP-N-acetylmuramoyl-L-alanine synthetase (UAMAS), EC 6.3.2.8
   L-Alanine + ATP + UDP-N-acetylmuramate → ADP + H+ + Phosphate + UDP-N-acetylmuramoyl-L-alanine  (cytosol)
   Genes: EcE24377A_0093

112. UDP-N-acetylmuramoyl-L-alanyl-D-glutamate synthetase (UAMAGS), EC 6.3.2.9
   ATP + D-Glutamate + UDP-N-acetylmuramoyl-L-alanine → ADP + H+ + Phosphate + UDP-N-acetylmuramoyl-L-alanyl-D-glutamate  (cytosol)
   Genes: EcE24377A_0090

113. UDP-N-acetylmuramoyl-L-alanyl-D-glutamyl-meso-2,6-diaminopimelate synthetase (UAAGDS), EC 6.3.2.13
   meso-2,6-Diaminoheptanedioate + ATP + UDP-N-acetylmuramoyl-L-alanyl-D-glutamate → ADP + H+ + Phosphate + UDP-N-acetylmuramoyl-L-alanyl-D-gamma-glutamyl-meso-2,6-diaminopimelate  (cytosol)
   Genes: EcE24377A_0087

114. glucose-1-phosphate thymidylyltransferase (G1PTT), EC 2.7.7.24
   dTTP + D-Glucose 1-phosphate + H+ → dTDPglucose + Diphosphate  (cytosol)
   Genes: EcE24377A_2330 or EcE24377A_4300

115. dTDPglucose 4,6-dehydratase (TDPGDH), EC 4.2.1.46
   dTDPglucose → dTDP-4-dehydro-6-deoxy-D-glucose + H2O  (cytosol)
   Genes: EcE24377A_4299 or EcE24377A_2332

116. dTDP-4-amino-4,6-dideoxy-D-glucose transaminase (TDPAGTA), EC 2.6.1.59
   dTDP-4-dehydro-6-deoxy-D-glucose + L-Glutamate → 2-Oxoglutarate + dTDP-4-amino-4,6-dideoxy-D-galactose  (cytosol)
   Genes: EcE24377A_4302

117. dTDP-4-amino-4,6-dideoxy-D-glucose acetyltransferase (TDPADGAT), EC 2.3.1.210
   Acetyl-CoA + dTDP-4-amino-4,6-dideoxy-D-galactose → CoA + dTDP-4-acetamido-4,6-dideoxy-D-galactose + H+  (cytosol)
   Genes: EcE24377A_4301

118. dTDP-4-dehydrorhamnose 3,5-epimerase (TDPDRE), EC 5.1.3.13
   dTDP-4-dehydro-6-deoxy-D-glucose → dTDP-4-dehydro-6-deoxy-L-mannose  (cytosol)
   Genes: EcE24377A_2329

119. dTDP-4-dehydrorhamnose reductase (TDPDRR), EC 1.1.1.133
   dTDP-4-dehydro-6-deoxy-L-mannose + H+ + NADPH → dTDP-L-rhamnose + NADP+  (cytosol)
   Genes: EcE24377A_2331

120. UTP-glucose-1-phosphate uridylyltransferase (irreversible) (GALUi), EC 2.7.7.64, 2.7.7.9
   D-Glucose 1-phosphate + H+ + UTP → Diphosphate + UDPglucose  (cytosol)
   Genes: EcE24377A_1385

121. UDPglucose 6-dehydrogenase (UDPGD), EC 1.1.1.22
   H2O + 2 NAD+ + UDPglucose → 3 H+ + 2 NADH + UDP-D-glucuronate  (cytosol)
   Genes: EcE24377A_2319

122. glutamine-fructose-6-phosphate transaminase (GF6PTA), EC 2.6.1.16
   D-Fructose 6-phosphate + L-Glutamine → D-Glucosamine 6-phosphate + L-Glutamate  (cytosol)
   Genes: EcE24377A_4244

123. phosphoglucosamine mutase (PGAMT), EC 5.4.2.10
   D-Glucosamine 1-phosphate ⇌ D-Glucosamine 6-phosphate  (cytosol)
   Genes: EcE24377A_3661

124. glutamate racemase (GLUR), EC 5.1.1.3
   D-Glutamate ⇌ L-Glutamate  (cytosol)
   Genes: EcE24377A_4508

125. myo-inositol 1-phosphatase (MI1PP), EC 3.1.3.25
   H2O + 1D-myo-Inositol 1-phosphate → myo-Inositol + Phosphate  (cytosol)
   Genes: EcE24377A_2818

126. undecaprenyl-diphosphatase (UDCPDP)
   H2O + Undecaprenyl diphosphate → H+ + Phosphate + Undecaprenyl phosphate  (cytosol)
   Genes: EcE24377A_0912 or EcE24377A_1480 or EcE24377A_3520

127. Undecaprenyl phosphate 4-amino-4-deoxy L-arabinose synthase (UPLA4NT)
   Undecaprenyl phosphate + uridine 5''-diphospho-{beta}-4-deoxy-4-amino-L-arabinose → undecaprenyl phosphate-4-amino-4-deoxy-L-arabinose + UDP  (cytosol)
   Genes: EcE24377A_2549

128. undecaprenyl-diphosphatase (periplasm) (UDCPDPpp)
   H2O + Undecaprenyl diphosphate → H+ + Phosphate + Undecaprenyl phosphate  (periplasm)
   Genes: EcE24377A_1480 or EcE24377A_3520 or EcE24377A_0912

129. GDP-4-dehydro-6-deoxy-D-mannose epimerase (GDMANE), EC 5
   GDP-4-dehydro-6-deoxy-D-mannose → GDP-4-oxo-L-fucose  (cytosol)
   Genes: EcE24377A_2345

130. GDP-4-oxo-L-fucose reductase (GOFUCR), EC 1.1.1.271
   GDP-4-oxo-L-fucose + H+ + NADPH → GDP-L-fucose + NADP+  (cytosol)
   Genes: EcE24377A_2345

131. GDP-mannose mannosyl hydrolase (GDPMNH)
   GDP-D-mannose + H2O → GDP + H+ + D-Mannose  (cytosol)
   Genes: EcE24377A_2344

132. GDP-mannose phyrophosphatase (GDPMNP), EC 3.6.1.-, 3.6.1.21
   GDP-D-mannose + H2O → GMP + 2 H+ + D-Mannose 1-phosphate  (cytosol)
   Genes: EcE24377A_2746

133. mannose-1-phosphate guanylyltransferase (GDP) (MAN1PT2), EC 2.7.7.22
   GDP + H+ + D-Mannose 1-phosphate → GDP-D-mannose + Phosphate  (cytosol)
   Genes: EcE24377A_2342

134. GDP-D-mannose dehydratase (GMAND), EC 4.2.1.47
   GDP-D-mannose → GDP-4-dehydro-6-deoxy-D-mannose + H2O  (cytosol)
   Genes: EcE24377A_2346